One subsystem of AGORA2 Lactobacillus salivarius NIAS840, a genome-scale metabolic model of Lactobacillus salivarius NIAS840, version 2.01: 7 reactions and 13 genes.
Reactions are grouped by the subsystem they have in other AGORA2 strains.

- Adenylyl-[ThiS protein] + S-sulfanylcysteine-[IscS protein] + NADPH <=> AMP + HS-[IscS protein] + NADP+ + Thiocarboxy-[ThiS protein] in the cytoplasm. tRNA uracil 4-sulfurtransferase, encoded by 1029822.3.1396_20.peg.
- ATP + L-cysteine + 1-deoxy-D-xylulose 5-phosphate + L-tyrosine => 4-Hydroxy-benzyl alcohol + 4-Methyl-5-(2-phosphoethyl)-thiazole + L-alanine + AMP + CO2 + H2O + H+ + Diphosphate in the cytoplasm. thiazole phosphate synthesis, encoded by unknown genes and (NIAS840_RS07345 or WP_003706790.1 or PTA89_RS04655 [WP_003700201.1] or NIAS840_RS06545 or WP_003706271.1) and unknown genes.
- ATP + Thiamin => AMP + H+ + Thiamine diphosphate in the cytoplasm. Thiamin Pyrophosphokinase (Ec 2.7.6.2), encoded by NIAS840_RS05440.
- H2O + Thiamin => 4-Amino-5-hydroxymethyl-2-methylpyrimidine + 4-Methyl-5-(2-hydroxyethyl)-thiazole + H+ in the cytoplasm. thiaminase (EC 3.5.99.2), encoded by NIAS840_RS02280 or nagB [WP_003705368.1].
- 4-Amino-5-hydroxymethyl-2-methylpyrimidine + ATP => 4-Amino-2-methyl-5-phosphomethylpyrimidine + ADP + H+ in the cytoplasm. hydroxymethylpyrimidine kinase (ATP) (EC 2.7.1.49), encoded by NIAS840_RS02875.
- 4-Amino-2-methyl-5-phosphomethylpyrimidine + ATP => 2-Methyl-4-amino-5-hydroxymethylpyrimidine diphosphate + ADP in the cytoplasm. phosphomethylpyrimidine kinase (EC 2.7.4.7), encoded by 1029822.3.560_18.peg.
- ATP + Thiamin monophosphate => ADP + Thiamine diphosphate in the cytoplasm. thiamine-phosphate kinase (EC 2.7.4.16), encoded by WP_003706133.1 or NIAS840_RS06000.

Subsystem: Thiamine metabolism